One subsystem of Skeletal Muscle ['T1(81398)'] (ACabbia/tissueModels-distance), a genome-scale metabolic model of an organism or community that the file does not name: 27 reactions and 15 genes.
The model file names no subsystems; reactions are grouped by the subsystem or pathway that their identifiers have in BiGG, VMH, KEGG or MetaCyc, so a group may be only a fragment of its pathway.

1. dimethylallyltranstransferase, EC 2.5.1.1
   prenyl diphosphate(3-) + isopentenyl diphosphate(3-) => geranyl diphosphate(3-) + diphosphate(3-)  (peroxisome)
   Genes: HGNC:3631

2. geranyltranstransferase, EC 2.5.1.10
   geranyl diphosphate(3-) + isopentenyl diphosphate(3-) => 2-trans,6-trans-farnesyl diphosphate(3-) + diphosphate(3-)  (peroxisome)
   Genes: HGNC:3631

3. hydroxymethylglutaryl-CoA lyase, EC 4.1.3.4
   (3S)-3-hydroxy-3-methylglutaryl-CoA => acetoacetate + acetyl-CoA(4-)  (mitochondrion)
   Genes: HGNC:21359 or HGNC:5005

4. hydroxymethylglutaryl-CoA lyase, EC 4.1.3.4
   (3S)-3-hydroxy-3-methylglutaryl-CoA => acetoacetate + acetyl-CoA(4-)  (peroxisome)
   Genes: HGNC:5005

5. acetyl-CoA C-acetyltransferase, mitochondrial, EC 2.3.1.9
   2 acetyl-CoA(4-) => acetoacetyl-CoA(4-) + coenzyme A(4-)  (peroxisome)
   Genes: HGNC:94

6. (S)-3-Hydroxy-3-methylglutaryl-CoA acetoacetyl-CoA-lyase (CoA-acetylating) Synthesis and degradation of ketone bodies / Valine, leucine and isoleucine degradation / Butanoate metabolism EC:2.3.3.10
   coenzyme A(4-) + H+ + (3S)-3-hydroxy-3-methylglutaryl-CoA <=> acetoacetyl-CoA(4-) + acetyl-CoA(4-) + H2O  (peroxisome)
   Genes: HGNC:5007

7. Farnesyl-diphosphate:farnesyl-diphosphate farnesyltransferase Biosynthesis of steroids EC:2.5.1.21
   2 2-trans,6-trans-farnesyl diphosphate(3-) <=> presqualene diphosphate(3-) + diphosphate(3-)  (endoplasmic reticulum)
   Genes: HGNC:3629

8. Presqualene diphosphate:farnesyl-diphosphate farnesyltransferase Biosynthesis of steroids EC:2.5.1.21
   presqualene diphosphate(3-) + H+ + NADPH(4-) <=> NADP(3-) + diphosphate(3-) + squalene  (endoplasmic reticulum)
   Genes: HGNC:3629

9. C-3 sterol dehydrogenase (4-methylzymosterol)
   4beta-methylzymosterol-4alpha-carboxylic acid + NADP(3-) => 3-dehydro-4-methylzymosterol + CO2 + H+ + NADPH(4-)  (endoplasmic reticulum)
   Genes: HGNC:13398

10. C-4 methyl sterol oxidase
   3-dehydro-4-methylzymosterol + NADP(3-) + dioxygen => CO2 + H+ + NADPH(4-) + zymosterol intermediate 2  (endoplasmic reticulum)
   Genes: HGNC:13398

11. C-3 sterol keto reductase (zymosterol)
   H+ + NADPH(4-) + zymosterol intermediate 2 => NADP(3-) + zymosterol  (endoplasmic reticulum)
   Genes: HGNC:5213

12. lanosterol D24-reductase Biosynthesis of steroids EC:1.3.1.72
   5alpha-cholest-7-en-3beta-ol + NADP(3-) <=> 5alpha-cholesta-7,24-dien-3beta-ol + H+ + NADPH(4-)  (endoplasmic reticulum)
   Genes: HGNC:2859

13. 24-dehydrocholesterol reductase [Precursor]
   5alpha-cholesta-7,24-dien-3beta-ol + FADH2(2-) => FAD + 5alpha-cholest-7-en-3beta-ol  (endoplasmic reticulum)
   Genes: HGNC:2651 or HGNC:2859

14. Lathosterol oxidase, EC 1.14.21.6
   H+ + 5alpha-cholest-7-en-3beta-ol + NADPH(4-) + dioxygen => cholesta-5,7-dien-3beta-ol + 2 H2O + NADP(3-)  (endoplasmic reticulum)
   Genes: HGNC:10547 or HGNC:2651

15. 7-dehydrocholesterol reductase, EC 1.3.1.21
   cholesta-5,7-dien-3beta-ol + H+ + NADPH(4-) => cholesterol + NADP(3-)  (endoplasmic reticulum)
   Genes: HGNC:2860

16. delta24-sterol reductase Biosynthesis of steroids EC:1.3.1.72
   H+ + NADPH(4-) + zymosterol <=> NADP(3-) + 5alpha-cholest-8-en-3beta-ol  (endoplasmic reticulum)
   Genes: HGNC:2859

17. 3-beta-hydroxysteroid-delta(8),delta(7)-isomerase, EC 5.3.3.5
   5alpha-cholest-8-en-3beta-ol => 5alpha-cholest-7-en-3beta-ol  (endoplasmic reticulum)
   Genes: HGNC:3133

18. Lathosterol oxidase
   5alpha-cholesta-7,24-dien-3beta-ol + H+ + NADPH(4-) + dioxygen => 7-dehydrodesmosterol + 2 H2O + NADP(3-)  (endoplasmic reticulum)
   Genes: HGNC:10547

19. 7-dehydrocholesterol reductase, EC 1.3.1.21
   7-dehydrodesmosterol + H+ + NADPH(4-) => desmosterol + NADP(3-)  (endoplasmic reticulum)
   Genes: HGNC:2860

20. 24-dehydrocholesterol reductase [Precursor]
   desmosterol + FADH2(2-) => cholesterol + FAD  (endoplasmic reticulum)
   Genes: HGNC:2859

21. C-4 sterol methyl oxidase (4,4-dimethylzymosterol)
   14-demethyllanosterol + 3 H+ + 3 NADPH(4-) + 3 dioxygen => 4beta-methylzymosterol-4alpha-carboxylic acid + 4 H2O + 3 NADP(3-)  (endoplasmic reticulum)
   Genes: HGNC:10545

22. C-3 sterol dehydrogenase (4-methylzymosterol), EC 5.3.3.1
   4beta-methylzymosterol-4alpha-carboxylic acid + NAD(1-) => 3-dehydro-4-methylzymosterol + CO2 + H+ + NADH(2-)  (endoplasmic reticulum)
   Genes: HGNC:13398

23. C-4 methyl sterol oxidase
   3-dehydro-4-methylzymosterol + NAD(1-) + dioxygen => CO2 + H+ + NADH(2-) + zymosterol intermediate 2  (endoplasmic reticulum)
   Genes: HGNC:10545 or HGNC:13398

24. Squalene epoxidase, endoplasmic reticular (NADP), EC 1.14.13.132, 1.14.14.17, 1.14.99.7
   H+ + NADPH(4-) + dioxygen + squalene => (S)-2,3-epoxysqualene + H2O + NADP(3-)  (endoplasmic reticulum)
   Genes: HGNC:11279

25. Squalene synthase, EC 2.5.1.21
   2 2-trans,6-trans-farnesyl diphosphate(3-) + H+ + NADPH(4-) => NADP(3-) + 2 diphosphate(3-) + squalene  (endoplasmic reticulum)
   Genes: HGNC:3629

26. 24-dehydrocholesterol reductase [Precursor]
   FADH2(2-) + zymosterol => FAD + 5alpha-cholest-8-en-3beta-ol  (endoplasmic reticulum)
   Genes: HGNC:2859

27. 3-beta-hydroxysteroid-delta(8),delta(7)-isomerase, EC 5.3.3.5
   zymosterol => 5alpha-cholesta-7,24-dien-3beta-ol  (endoplasmic reticulum)
   Genes: HGNC:3133

Genes: HGNC:94, HGNC:13398, HGNC:5213, HGNC:10545, HGNC:2859, HGNC:2651, HGNC:2860, HGNC:3631, HGNC:3133, HGNC:21359, HGNC:5005, HGNC:10547, HGNC:11279, HGNC:3629, HGNC:5007

Subsystem: Cholesterol metabolism